645464.3 (emmamglass/Bacterial_Pathogens_GENRE_Database): Phenylalanine, tyrosine and tryptophan biosynthesis
Organism: Campylobacter jejuni subsp. jejuni M1
18 reactions and 21 genes.
The model file names no subsystems; reactions are grouped by the subsystem or pathway that their identifiers have in BiGG, VMH, KEGG or MetaCyc, so a group may be only a fragment of its pathway.
Identifiers like pub:SAR11_1068 are KEGG genes, often of other species, which seem to stand in for this genome's matching genes.

reaction | equation | compartment | EC | gene rule | PMID
L-Arogenate hydro-lyase (decarboxylating) | Pretyrosine + H+ → L-Phenylalanine + H2O + CO2 | cytosol | 4.2.1.51, 4.2.1.91 | pub:SAR11_1068 or ror:RORB6_24320 or peg:E5R92_00700 or fth:FTH_0181 or cju:C8J_0293 | -
ATP:shikimate 3-phosphotransferase | Shikimate + ATP ⇌ ADP + H+ + 3-phosphoshikimate | cytosol | 2.7.1.71 | cju:C8J_0362 | -
3-Phosphoshikimate 1-Carboxyvinyltransferase | Phosphoenolpyruvate + 3-phosphoshikimate → 5-O--1-Carboxyvinyl-3-phosphoshikimate + Phosphate | cytosol | 2.5.1.19 | cjm:CJM1_0861 | -
Chorismate Synthase | 5-O--1-Carboxyvinyl-3-phosphoshikimate → Phosphate + Chorismate | cytosol | 4.2.3.5 | cju:C8J_1536 | -
ANS | Chorismate + L-Glutamine → Pyruvate + L-Glutamate + H+ + Anthranilate | cytosol | 4.1.3.27 | cju:C8J_0323 or cju:C8J_0322 or fgu:SD28_04440 | -
ANPRT | Anthranilate + PRPP → N-5-phosphoribosyl-anthranilate + PPi + H+ | cytosol | 2.4.2.18 | daa:AKL17_1428 or cju:C8J_0323 | -
Pra Isomerase | N-5-phosphoribosyl-anthranilate ⇌ 1-(2-carboxyphenylamino)-1-deoxyribulose 5-phosphate | cytosol | 5.3.1.24 | cju:C8J_0324 | -
1-(2-Carboxyphenylamino)-1-deoxy-D-ribulose-5-phosphate | 1-(2-carboxyphenylamino)-1-deoxyribulose 5-phosphate + H+ → H2O + CO2 + Indoleglycerol phosphate | cytosol | 4.1.1.48 | cje:Cj0498 | -
(1S,2R)-1-C-(Indol-3-Yl)Glycerol 3-Phosphate D-Glyceraldehyde-3-Phosphate-Lyase | Indoleglycerol phosphate ⇌ indol + Glyceraldehyde3-phosphate | cytosol | 4.1.2.8, 4.2.1.20 | cje:Cj0349 or cje:Cj0348 | -
L-Serine hydro-lyase (adding indoleglycerol-phosphate) | L-Serine + indol → H2O + L-Tryptophan | cytosol | 4.2.1.122, 4.2.1.20 | cje:Cj0349 or cje:Cj0348 | -
Chorismate Pyruvate-Lyase (Amino-Accepting; Anthranilate-Forming) | NH3 + Chorismate → H2O + Pyruvate + H+ + Anthranilate | cytosol | 4.1.3.27 | cju:C8J_0323 or cju:C8J_0322 or fgu:SD28_04440 | -
Chorismate Mutase | Chorismate → Prephenate | cytosol | 5.4.99.5 | cju:C8J_0293 | -
Prephenate Dehydratase | Prephenate + H+ → Phenylpyruvate + H2O + CO2 | cytosol | 4.2.1.51, 4.2.1.91 | pub:SAR11_1068 or ror:RORB6_24320 or peg:E5R92_00700 or fth:FTH_0181 or cju:C8J_0293 | -
Prephenate Dehydrogenase | NAD + Prephenate → NADH + CO2 + p-hydroxyphenylpyruvate | cytosol | 1.3.1.12 | cjj:CJJ81176_0165 | -
Dahpsyn-Rxn.N | H2O + Phosphoenolpyruvate + D-Erythrose4-phosphate → DAHP + Phosphate | cytosol | 2.5.1.54, 4.1.2.15 | cjj:CJJ81176_0739 | -
3-Dehydroquinate-Synthase-Rxn.D | DAHP → Phosphate + 5-Dehydroquinate | cytosol | 4.2.3.4 | cju:C8J_0945 | -
3-DEHYDROQUINATE-DEHYDRATASE-RXN | 5-Dehydroquinate ⇌ 3-Dehydroshikimate + H2O | cytosol | 4.2.1.10 | cje:Cj0066c | -
Shikimate 5-Dehydrogenase | NADP + Shikimate ⇌ NADPH + H+ + 3-Dehydroshikimate | cytosol | 1.1.1.25, 1.1.1.282 | cju:C8J_0380 | -

Genes: cjm:CJM1_0861, daa:AKL17_1428, cju:C8J_0323, pub:SAR11_1068, ror:RORB6_24320, peg:E5R92_00700, fth:FTH_0181, cju:C8J_0293, cju:C8J_0322, fgu:SD28_04440, cju:C8J_0362, cje:Cj0349, cje:Cj0348, cju:C8J_1536, cje:Cj0066c, cjj:CJJ81176_0739, cje:Cj0498, cju:C8J_0324, cju:C8J_0380, cjj:CJJ81176_0165, cju:C8J_0945